Organism: Escherichia coli (strain UTI89 / UPEC)
Category: Metabolite Pathway / Metabolic
Propagated by homology from SMP0631195

Description:
Phospholipids are membrane components in E. coli. The major phospholipids of E. coli are phosphatidylethanolamine, phosphatidylglycerol, and cardiolipin. All phospholipids contain sn-glycerol-3-phosphate esterified with fatty acids at the sn-1 and sn-2 positions. The reaction starts from a glycerone phosphate (dihydroxyacetone phosphate) produced in glycolysis. The glycerone phosphate is transformed into an sn-glycerol 3-phosphate (glycerol 3 phosphate) by NADPH-driven glycerol-3-phosphate dehydrogenase. sn-Glycerol 3-phosphate is transformed to a 1-acyl-sn-glycerol 3-phosphate (lysophosphatidic acid). This can be achieved by an sn-glycerol-3-phosphate acyltransferase that interacts either with a long-chain acyl-CoA or with an acyl-[acp]. The 1-acyl-sn-glycerol 3-phosphate is transformed into a 1,2-diacyl-sn-glycerol 3-phosphate (phosphatidic acid) through a 1-acylglycerol-3-phosphate O-acyltransferase. This compound is then converted into a CPD-diacylglycerol through a CTP phosphatidate cytididyltransferase. CPD-diacylglycerol can be transformed either into an L-1-phosphatidylserine or an L-1-phosphatidylglycerol-phosphate through a phosphatidylserine synthase or a phosphatidylglycerophosphate synthase, respectively. The L-1-phosphatidylserine transforms into L-1-phosphatidylethanolamine through a phosphatidylserine decarboxylase. On the other hand, L-1-phosphatidylglycerol-phosphate gets transformed into an L-1-phosphatidyl-glycerol through a phosphatidylglycerophosphatase. These 2 products combine to produce a cardiolipin and an ethanolamine. The L-1 phosphatidyl-glycerol can also interact with cardiolipin synthase resulting in a glycerol and a cardiolipin.

References:
PMID 16585510

Pathway: Cardiolipin Biosynthesis CL(14:0/19:iso/14:0/19:iso) (SMP0669817)